One subsystem of Sphingomonas sp. Leaf257 (dtriadis/ModelSEEDpy), a genome-scale metabolic model of Sphingomonas sp. Leaf257: 19 reactions and 26 genes.
The model file names no subsystems; reactions are grouped by the subsystem or pathway that their identifiers have in BiGG, VMH, KEGG or MetaCyc, so a group may be only a fragment of its pathway.

1. ATP:oxaloacetate carboxy-lyase (transphosphorylating;phosphoenolpyruvate-forming), EC 4.1.1.49
   ATP + Oxaloacetate -> ADP + CO2 + Phosphoenolpyruvate  (cytosol)
   Genes: ASF14_RS11095

2. ATP:pyruvate 2-O-phosphotransferase, EC 2.7.1.40
   ADP + Phosphoenolpyruvate + H+ -> ATP + Pyruvate  (cytosol)
   Genes: ASF14_RS15630

3. (S)-Lactate:NAD+ oxidoreductase, EC 1.1.1.27
   NAD + L-Lactate <-> NADH + Pyruvate + H+  (cytosol)
   Genes: ASF14_RS07360 or ASF14_RS05345

4. pyruvate:thiamin diphosphate acetaldehydetransferase (decarboxylating), EC 1.2.4.1, 2.2.1.6, 4.1.1.1
   Pyruvate + TPP + H+ -> CO2 + 2-Hydroxyethyl-ThPP  (cytosol)
   Genes: (ASF14_RS06030 and ASF14_RS06025) or ASF14_RS08650 or ASF14_RS08645

5. 2-(alpha-Hydroxyethyl)thiamine diphosphate:lipoamide, EC 1.2.4.1
   Lipoamide + 2-Hydroxyethyl-ThPP -> TPP + S-Acetyldihydrolipoamide  (cytosol)
   Genes: ASF14_RS06030 and ASF14_RS06025

6. acetyl-CoA:enzyme N6-(dihydrolipoyl)lysine S-acetyltransferase, EC 2.3.1.12
   CoA + S-Acetyldihydrolipoamide -> Acetyl-CoA + Dihydrolipoamide  (cytosol)
   Genes: ASF14_RS09030

7. Acetate:CoA ligase (ADP-forming), EC 6.2.1.13
   ADP + Phosphate + Acetyl-CoA -> ATP + CoA + Acetate  (cytosol)
   Genes: ASF14_RS13980

8. Acetate:CoA ligase (AMP-forming), EC 6.2.1.1
   ATP + CoA + Acetate -> PPi + AMP + Acetyl-CoA + H+  (cytosol)
   Genes: ASF14_RS13005

9. 2-phospho-D-glycerate hydro-lyase (phosphoenolpyruvate-forming), EC 4.2.1.11
   2-Phospho-D-glycerate <-> H2O + Phosphoenolpyruvate  (cytosol)
   Genes: ASF14_RS11515

10. D-Glyceraldehyde-3-phosphate:NAD+ oxidoreductase(phosphorylating), EC 1.2.1.12, 1.2.1.59
   NAD + Phosphate + Glyceraldehyde3-phosphate <-> NADH + H+ + 1,3-Bisphospho-D-glycerate  (cytosol)
   Genes: ASF14_RS17705

11. ATP:3-phospho-D-glycerate 1-phosphotransferase, EC 2.7.2.3
   ATP + 3-Phosphoglycerate <-> ADP + 1,3-Bisphospho-D-glycerate  (cytosol)
   Genes: ASF14_RS17695

12. D-glyceraldehyde-3-phosphate aldose-ketose-isomerase, EC 5.3.1.1
   Glyceraldehyde3-phosphate <-> Glycerone-phosphate  (cytosol)
   Genes: ASF14_RS17465 or ASF14_RS20330

13. 2-Phospho-D-glycerate 2,3-phosphomutase, EC 5.4.2.1, 5.4.2.11, 5.4.2.12
   2-Phospho-D-glycerate <-> 3-Phosphoglycerate  (cytosol)
   Genes: ASF14_RS04165

14. Ethanol:NAD+ oxidoreductase, EC 1.1.1.1, 1.1.1.71
   NAD + Ethanol <-> NADH + H+ + Acetaldehyde  (cytosol)
   Genes: ASF14_RS05455 or ASF14_RS13970 or ASF14_RS15930 or ASF14_RS18310

15. Acetaldehyde:NAD+ oxidoreductase, EC 1.2.1.3, 1.2.1.5
   H2O + NAD + Acetaldehyde -> NADH + Acetate + 2 H+  (cytosol)
   Genes: ASF14_RS05475 or ASF14_RS13965

16. alpha-D-Glucose 1-phosphate 1,6-phosphomutase, EC 5.4.2.2, 5.4.2.5
   D-glucose-6-phosphate -> Glucose-1-phosphate  (cytosol)
   Genes: ASF14_RS14545

17. D-glucose 1-epimerase, EC 5.1.3.3
   D-Glucose <-> beta-D-Glucose  (cytosol)
   Genes: ASF14_RS03855

18. ATP:alpha-D-glucose 6-phosphotransferase, EC 2.7.1.1, 2.7.1.2
   ATP + ALPHA-D-GLUCOSE <-> ADP + H+ + 6-O-phosphonato-alpha-D-glucopyranose  (cytosol)
   Genes: ASF14_RS16490

19. phosphoglucose mutase, EC 5.4.2.2
   6-O-phosphonato-alpha-D-glucopyranose -> Glucose-1-phosphate  (cytosol)
   Genes: ASF14_RS14545

Subsystem: Glycolysis / Gluconeogenesis